One subsystem of L_lactis_310 (DriesClose/Validation-PaRMMoSaHN), a genome-scale metabolic model of an organism or community that the file does not name: 4 reactions and 1 gene.

- D-glucose-6-phosphate <-> D-fructose-6-phosphate in the cytosol. D-glucose-6-phosphate aldose-ketose-isomerase (EC 5.3.1.9), encoded by MAHDIM_12300. KEGG R00771; MetaNetX MNXR106678.
- beta-D-Glucose 6-phosphate <-> D-fructose-6-phosphate in the cytosol. beta-D-Glucose 6-phosphate ketol-isomerase (EC 5.3.1.9), encoded by MAHDIM_12300.
- D-glucose-6-phosphate <-> beta-D-Glucose 6-phosphate in the cytosol. alpha-D-Glucose 6-phosphate ketol-isomerase (EC 5.3.1.9), encoded by MAHDIM_12300.
- 6-O-phosphonato-alpha-D-glucopyranose <-> 6-O-phosphonato-beta-D-fructofuranose in the cytosol. alpha-D-Glucose 6-phosphate ketol-isomerase (EC 5.3.1.9), encoded by MAHDIM_12300.

Subsystem: D-sorbitol biosynthesis I